One subsystem of 1359162.3 (emmamglass/PATHGENN), a genome-scale metabolic model of Anaplasma phagocytophilum str. Webster: 3 reactions and 6 genes.
The model file names no subsystems; reactions are grouped by the subsystem or pathway that their identifiers have in BiGG, VMH, KEGG or MetaCyc, so a group may be only a fragment of its pathway.
Gene identifiers with a prefix, such as mff:MFFC18_30690, appear to be sequence matches in KEGG and can belong to other species.

- NAD + Formate -> NADH + CO2 in the cytosol. Nad+ Oxidoreductase (EC 1.17.1.9, 1.2.1.2), encoded by mff:MFFC18_30690 or colw:A3Q33_18170.
- NAD + Glycine + Tetrahydrofolate <-> NADH + CO2 + NH3 + 5-10-Methylenetetrahydrofolate in the cytosol. Aminomethyltransferase (EC 1.4.4.2, 1.8.1.4, 2.1.2.10), encoded by apd:YYY_00315 or mym:A176_000558 or aph:APH_0393.
- 2-Phosphoglycolate + H2O -> Glycolate + Phosphate in the cytosol. Phosphoglycolate Phosphatase, Glyoxysomal (EC 3.1.3.18), encoded by aph:APH_0187.

Genes: mff:MFFC18_30690, colw:A3Q33_18170, apd:YYY_00315, mym:A176_000558, aph:APH_0393, aph:APH_0187

Subsystem: Glyoxylate and dicarboxylate metabolism